sve_target_model_sco (kaist-sbml/gem): Glycolysis / Gluconeogenesis
Organism: an organism or community that the file does not name
7 reactions and 5 genes.

1. protein-N(pi)-phosphohistidine:salicin 6-phosphotransferase
   salicin + Protein <-> Protein + Salicin 6-phosphate  (cytoplasm)
   Genes: SVEN_RS20130 or SVEN_RS04730

2. protein-N(pi)-phosphohistidine:D-glucose 6-phosphotransferase
   D-Glucose + Protein <-> Protein + alpha-D-Glucose  (cytoplasm)
   Genes: SVEN_RS20130 or SVEN_RS04730

3. protein-N(pi)-phosphohistidine:arbutin 6-phosphotransferase
   Protein + alpha-Arbutin <-> Protein + arbutin 6-phosphate  (cytoplasm)
   Genes: SVEN_RS20130 or SVEN_RS04730

4. alpha-D-Glucose 6-phosphate ketol-isomerase
   alpha-D-Glucose <-> beta-D-glucose 6-phosphate(2-)  (cytoplasm)
   Genes: SVEN_RS13675

5. beta-D-Glucose 6-phosphate ketol-isomerase
   beta-D-fructofuranose 6-phosphate(2-) <-> beta-D-glucose 6-phosphate(2-)  (cytoplasm)
   Genes: SVEN_RS13675

6. alpha-D-Glucose 6-phosphate ketol-isomerase
   beta-D-fructofuranose 6-phosphate(2-) <-> alpha-D-Glucose  (cytoplasm)
   Genes: SVEN_RS13675

7. D-glucose 1-epimerase
   beta-D-Glucose <-> alpha-D-glucose  (cytoplasm)
   Genes: SVEN_RS16890 or SVEN_RS33300

Genes: SVEN_RS20130, SVEN_RS04730, SVEN_RS16890, SVEN_RS33300, SVEN_RS13675